Genome-scale model of Yarrowia lipolytica W29 (yhong075-sketch/iyali26_gem): Thioredoxin
Organism: Yarrowia lipolytica
3 reactions and 5 genes.

1. hydrogen peroxide reductase (thioredoxin) (R402), EC 1.11.1.24
   hydrogen peroxide + TRX1 -> 2 H2O + TRX1-disulphide  (cytoplasm)
   Genes: YALI1_B19932g and YALI1_F02309g

2. hydrogen peroxide reductase (thioredoxin) (R403), EC 1.11.1.16, 1.11.1.15
   hydrogen peroxide + TRX1 -> 2 H2O + TRX1-disulphide  (mitochondria)
   Genes: (YALI1_F11583g and YALI1_F02309g) or YALI1_E27791g

3. hydrogen peroxide reductase (thioredoxin) (R404), EC 1.11.1.16, 1.11.1.15
   hydrogen peroxide + TRX1 -> 2 H2O + TRX1-disulphide  (peroxisome)
   Genes: COBRAProtein432 and YALI1_F02309g